beta-Alanine metabolism in Lentilactobacillus parafarraginis DSM 18390 = JCM 14109
Subsystem of Lactobacillus parafarraginis DSM 18390 = JCM 14109 (Tjmoutinho/Lactobacillus), a genome-scale metabolic model of Lentilactobacillus parafarraginis DSM 18390 = JCM 14109. It holds 3 reactions and 6 genes.
The model file names no subsystems; reactions are grouped by the subsystem or pathway that their identifiers have in BiGG, VMH, KEGG or MetaCyc, so a group may be only a fragment of its pathway.

reaction | equation | compartment | EC | gene rule | PMID
rxn00658_c: N-Acetyl-beta-alanine amidohydrolase | H2O + N-Acetyl-beta-alanine <=> Acetate + beta-Alanine | cytosol | 3.5.1.21 | 1423786_._4_._peg_._2224 or 1423786_._4_._peg_._2225 | -
rxn00653_c: 3-aminopropanal:NAD+ oxidoreductase | NADH + 2 H+ + beta-Alanine <=> H2O + NAD + 3-Aminopropanal | cytosol | 1.2.1.-, 1.2.1.19, 1.2.1.3 | 1423786_._4_._peg_._1020 or (1423786_._4_._peg_._2584 or 1423786_._4_._peg_._384) | -
rxn02182_c: beta-alanyl-CoA ammonia-lyase (acryloyl-CoA-forming) | beta-Alanyl-CoA <=> NH3 + Acrylyl-CoA | cytosol | 4.3.1.6 | 1423786_._4_._peg_._434 | -

Genes: 1423786_._4_._peg_._2224, 1423786_._4_._peg_._2225, 1423786_._4_._peg_._434, 1423786_._4_._peg_._1020, 1423786_._4_._peg_._2584, 1423786_._4_._peg_._384